Generic genome-scale metabolic model of Homo sapiens (lalith747/se23ucab012-imat-metabolic-pipeline): Fatty acid metabolism
Organism: Homo sapiens
44 reactions and 10 genes.

reaction | equation | compartment | EC | gene rule | PMID
mead acid (omega-1)-hydroxylase | H+ + mead acid + NADPH + O2 -> H2O + NADP+ + 19-hydroxy-(5Z,8Z,11Z)-eicosatrienoate | endoplasmic reticulum | 1.14.14.1 | CYP2E1 | 18577768
eicosapentaenoate (omega-1)-hydroxylase | EPA + H+ + NADPH + O2 -> H2O + NADP+ + 19-hydroxy-(5Z,8Z,11Z,14Z,17Z)-eicosapentaenoate | endoplasmic reticulum | 1.14.14.1 | CYP2E1 | 18577768
docosahexaenoate (omega-1)-hydroxylase | DHA + H+ + NADPH + O2 -> H2O + NADP+ + 21-hydroxy-(4Z,7Z,10Z,13Z,16Z,19Z)-docosahexaenoate | endoplasmic reticulum | 1.14.14.1 | CYP2E1 | 18577768
laurate (omega-1)-hydroxylase | H+ + lauric acid + NADPH + O2 -> H2O + NADP+ + 11-hydroxydodecanoate | endoplasmic reticulum | 1.14.14.1 | CYP2E1 | 10553002
MAR20046 | H2O + hexadecenal + NAD+ -> 2 H+ + NADH + (E)-hexadec-2-enoate | endoplasmic reticulum | 1.2.1.3 | ALDH3A2 | -
MAR20047 | H2O + hexadecenal + NAD+ -> 2 H+ + NADH + (E)-hexadec-2-enoate | cytosol | 1.2.1.3 | ALDH3A2 | -
MAR20048 | 2 H+ + NADH + palmitate -> H2O + hexadecanal + NAD+ | endoplasmic reticulum | 1.2.1.48 | ALDH3A2 | -
MAR20049 | H2O + NAD+ + 22-oxodocosanoate -> 2 H+ + NADH + docosanedioic acid | endoplasmic reticulum | 1.2.1.- | ALDH3A2 | -
MAR20050 | H2O + NAD+ + 22-oxodocosanoate -> 2 H+ + NADH + docosanedioic acid | cytosol | 1.2.1.- | ALDH3A2 | -
MAR20051 | 2(S)-pristanal + H2O + NAD+ -> 2 H+ + NADH + (2S)-pristanic acid | endoplasmic reticulum | 1.2.1.- | ALDH3A2 | -
MAR20053 | H2O + NAD+ + octadecanal -> 2 H+ + NADH + stearate | endoplasmic reticulum | 1.2.1.48 | ALDH3A2 | -
MAR20054 | H2O + NAD+ + octadecanal -> 2 H+ + NADH + stearate | cytosol | 1.2.1.48 | ALDH3A2 | -
MAR20055 | 2 H+ + lauric acid + NADH -> H2O + NAD+ + dodecanal | endoplasmic reticulum | 1.2.1.3, 1.2.1.48, 1.2.1.5 | ALDH3A2 | -
MAR20057 | H2O + NAD+ + decanal -> decanoic acid + 2 H+ + NADH | endoplasmic reticulum | 1.2.1.3, 1.2.1.48, 1.2.1.5 | ALDH3A2 | -
MAR20058 | H2O + NAD+ + decanal -> decanoic acid + 2 H+ + NADH | cytosol | 1.2.1.3, 1.2.1.48, 1.2.1.5 | ALDH3A2 | -
MAR20059 | H2O + NAD+ + tetradecanal -> 2 H+ + myristic acid + NADH | endoplasmic reticulum | 1.2.1.48, 1.2.1.5 | ALDH3A2 | -
myristate (omega-1)-hydroxylase | H+ + myristic acid + NADPH + O2 -> H2O + NADP+ + 13-hydroxytetradecanoate | endoplasmic reticulum | 1.14.14.1 | CYP2E1 | 10553002
MAR20060 | H2O + NAD+ + tetradecanal -> 2 H+ + myristic acid + NADH | cytosol | 1.2.1.48, 1.2.1.5 | ALDH3A2 | -
MAR20062 | H2O + NAD+ + heptanal -> 2 H+ + heptylic acid + NADH | endoplasmic reticulum | 1.2.1.3, 1.2.1.5 | ALDH3A2 | -
MAR20063 | H2O + NAD+ + heptanal -> 2 H+ + heptylic acid + NADH | cytosol | 1.2.1.3, 1.2.1.5 | ALDH3A2 | -
MAR20067 | NAD+ + all-trans-4-hydroxyretinol -> H+ + NADH + all-trans-4-hydroxyretinal | cytosol | 1.1.1.1 | ADH1B | -
MAR20073 | H2O + N-(5Z,8Z,11Z,14Z-eicosatetraenoyl)-sphinganine -> arachidonate + sphinganine | endoplasmic reticulum | 3.5.1.23 | ACER3 | -
MAR20074 | H2O + N-(5Z,8Z,11Z,14Z-eicosatetraenoyl)-sphinganine -> arachidonate + sphinganine | Golgi apparatus | 3.5.1.23 | ACER3 | -
MAR20075 | H2O + N-(5Z,8Z,11Z,14Z-eicosatetraenoyl)-(4R)-hydroxysphinganine -> arachidonate + phytosphingosine | endoplasmic reticulum | 3.5.1.23 | ACER3 | -
MAR20076 | H2O + N-(5Z,8Z,11Z,14Z-eicosatetraenoyl)-(4R)-hydroxysphinganine -> arachidonate + phytosphingosine | Golgi apparatus | 3.5.1.23 | ACER3 | -
MAR20077 | H2O + N-(11Z-eicosenoyl)-sphing-4-enine -> cis-gondoic acid + sphingosine | endoplasmic reticulum | 3.5.1.23 | ACER3 | -
MAR20078 | H2O + N-(11Z-eicosenoyl)-sphing-4-enine -> cis-gondoic acid + sphingosine | Golgi apparatus | 3.5.1.23 | ACER3 | -
MAR20079 | H2O + N-(11Z-eicosenoyl)-sphinganine -> cis-gondoic acid + sphinganine | endoplasmic reticulum | 3.5.1.23 | ACER3 | -
MAR20080 | H2O + N-(11Z-eicosenoyl)-sphinganine -> cis-gondoic acid + sphinganine | Golgi apparatus | 3.5.1.23 | ACER3 | -
MAR20081 | H2O + N-(11Z-eicosenoyl)-(4R)-hydroxysphinganine -> cis-gondoic acid + phytosphingosine | endoplasmic reticulum | 3.5.1.23 | ACER3 | -
MAR20082 | H2O + N-(11Z-eicosenoyl)-(4R)-hydroxysphinganine -> cis-gondoic acid + phytosphingosine | Golgi apparatus | 3.5.1.23 | ACER3 | -
MAR20083 | H2O + N-(9Z-octadecenoyl)-sphing-4-enine -> oleate + sphingosine | endoplasmic reticulum | 3.5.1.23 | ACER3 | -
MAR20084 | H2O + N-(9Z-octadecenoyl)-sphing-4-enine -> elaidate + sphingosine | Golgi apparatus | 3.5.1.23 | ACER3 | -
MAR20085 | H2O + N-(9Z-octadecenoyl)-sphinganine -> oleate + sphinganine | endoplasmic reticulum | 3.5.1.23 | ACER3 | -
MAR20086 | H2O + N-(9Z-octadecenoyl)-sphinganine -> elaidate + sphinganine | Golgi apparatus | 3.5.1.23 | ACER3 | -
MAR20087 | H2O + N-(9Z-octadecenoyl)-(4R)-hydroxysphinganine -> oleate + phytosphingosine | endoplasmic reticulum | 3.5.1.23 | ACER3 | -
MAR20088 | H2O + N-(9Z-octadecenoyl)-(4R)-hydroxysphinganine -> elaidate + phytosphingosine | Golgi apparatus | 3.5.1.23 | ACER3 | -
MAR20093 | H2O + Palmitoylethanolamide -> ethanolamine + palmitate | cytosol | 3.5.1.60, 3.5.1.99 | NAAA | -
MAR20016 | 2 H+ + NADH + palmitate -> H2O + hexadecanal + NAD+ | cytosol | 1.2.1.48 | ALDH3B2 or ALDH3B2 or ALDH3B1 or ALDH3A2 | -
MAR20094 | H2O + C12:0-Ethanolamide, Didecanoyl Ethanolamide -> ethanolamine + lauric acid | cytosol | 3.5.1.99 | NAAA | -
MAR20056 | 2 H+ + lauric acid + NADH -> H2O + NAD+ + dodecanal | cytosol | 1.2.1.3, 1.2.1.48, 1.2.1.5 | ALDH3A2 | -
MAR20095 | H2O + C14:0-Ethanolamide, Tetradecanoyl Ethanolamide -> ethanolamine + myristic acid | cytosol | 3.5.1.99 | NAAA | -
MAR20096 | H2O + N-hexadecanoylsphing-4-enine -> palmitate + sphingosine | cytosol | 3.5.1.23 | ASAH1 or NAAA or ACER2 or ASAH2 | -
MAR20097 | H2O + N-dodecanoylsphing-4-enine -> lauric acid + sphingosine | cytosol | 3.5.1.23 | ASAH1 or NAAA or ACER2 or ASAH2 | -